Nucleotide excision repair - Clostridium felsineum DSM 793
KEGG pathway caun03420
Organism: Clostridium felsineum DSM 793 (Prokaryotes > Bacteria > Clostridia > Clostridium)
Projected from a reference pathway through KEGG orthologs, so not all of it need apply to this organism.
Class: Genetic Information Processing > Replication and repair

Genes:
* mfd (CLAUR_034240): Transcription-repair-coupling factor [K03723; EC 5.6.2.4]
* uvrA (CLAUR_021080): UvrABC system protein A [K03701]
* uvrB_2 (CLAUR_021090): UvrABC system protein B [K03702]
* uvrC_1 (CLAUR_016630): UvrABC system protein C [K03703]
* uvrC_2 (CLAUR_021030): UvrABC system protein C [K03703]
* helD_1 (CLAUR_013310): DNA helicase IV [K03657; EC 5.6.2.4]
* yjcD (CLAUR_013510): Putative ATP-dependent DNA helicase YjcD [K03657; EC 5.6.2.4]
* uvrD (CLAUR_016020): DNA helicase II [K03657; EC 5.6.2.4]
* helD_2 (CLAUR_018150): DNA helicase IV [K03657; EC 5.6.2.4]
* pcrA (CLAUR_041410): ATP-dependent DNA helicase PcrA [K03657; EC 5.6.2.4]
* polA (CLAUR_012000): DNA polymerase I [K02335; EC 2.7.7.7]
* ligA (CLAUR_041420): DNA ligase [K01972; EC 6.5.1.2]
* dinG_1 (CLAUR_008520): 3'-5' exonuclease DinG [K10844; EC 5.6.2.3]
